One subsystem of P2_C10 (Mvgnu/glyclact), a genome-scale metabolic model of an organism or community that the file does not name: 3 reactions and 2 genes.
The model file names no subsystems; reactions are grouped by the subsystem or pathway that their identifiers have in BiGG, VMH, KEGG or MetaCyc, so a group may be only a fragment of its pathway.

1. Dehydrogluconokinase, EC 2.7.1.13
   2-Dehydro-D-gluconate + ATP + 2 H+ => 6-Phospho-2-dehydro-D-gluconate + ADP  (cytosol)
   Genes: JGCNIGKH_00789

2. Phosphogluconate 2 dehydrogenase, EC 1.1.1.43
   6-Phospho-2-dehydro-D-gluconate + NADPH <=> 6-Phospho-D-gluconate + 2 H+ + NADP+  (cytosol)
   Genes: JGCNIGKH_02137

3. Gluconate 2 dehydrogenase  periplasm
   D-Gluconate [periplasm] + Ubiquinone-8 [cytosol] <=> 2-Dehydro-D-gluconate [periplasm] + Ubiquinol-8 [cytosol]

Genes: JGCNIGKH_00789, JGCNIGKH_02137

Subsystem: Glycolysis